One subsystem of AGORA2 Enterococcus faecium C309, a genome-scale metabolic model of Enterococcus faecium C309, version 2.01: 4 reactions and 10 genes.

- Malonate + proton -> Acetate + Carbon dioxide in the cytosol. Malonate decarboxylase (EC 4.1.1.89), encoded by unknown genes and Y51_RS0105725 and Y51_RS0105720 and unknown gene and Y51_RS0105715 and Y51_RS0105730.
- Water + Trimetaphosphate <-> proton + triphosphate(5-) in the cytosol. Trimetaphosphate hydrolase, encoded by E6A31_RS12765.
- ATP + Dephospho-CoA + proton <-> Adenine + 2-(5-triphosphoribosyl)-3-dephospho-CoA in the cytosol. triphosphoribosyl-dephospho-CoA synthase, encoded by WP_002294855.1 or Y51_RS0109725 or Y51_RS0104720 or upp.
- Water + Peptide-L-methionine + Oxidized thioredoxin <-> Peptide-L-methionine (R)-S-oxide + Reduced thioredoxin in the cytosol. Peptide-methionine thioredoxin-disulfide S-oxidoreductase, encoded by Y51_RS0107190.

Genes: Y51_RS0105725, Y51_RS0105720, Y51_RS0105715, Y51_RS0105730, E6A31_RS12765, WP_002294855.1, Y51_RS0109725, Y51_RS0104720, upp, Y51_RS0107190

Subsystem: Others